Pathway: Fatty acid biosynthesis - Shewanella baltica OS117
KEGG pathway sbs00061
Organism: Shewanella baltica OS117 (Prokaryotes > Bacteria > other Gammaproteobacteria > Shewanella)
Derived from the reference map by orthology, which does not show that the pathway is active here.
Only part of this genome's gene assignments is listed here.
Class: Metabolism > Lipid metabolism

[Fatty acid biosynthesis, elongation (module M00083, complete in this genome)]
Step 1: Acetyl-[acyl-carrier protein] + Malonyl-[acyl-carrier protein] => Acetoacetyl-[acp]. Acetyl-[acyl-carrier protein] + Malonyl-[acyl-carrier protein] <=> Acetoacetyl-[acp] + CO2 + Acyl-carrier protein (R04355, EC 2.3.1.179, 2.3.1.41). Catalysed by 3-oxoacyl-[acyl-carrier-protein] synthase I: Sbal117_0433, Sbal117_2882; 3-oxoacyl-[acyl-carrier-protein] synthase II: Sbal117_0430, Sbal117_1834.
Step 2: Acetoacetyl-[acp] <=> (3R)-3-Hydroxybutanoyl-[acyl-carrier protein]. (3R)-3-Hydroxybutanoyl-[acyl-carrier protein] + NADP+ <=> Acetoacetyl-[acp] + NADPH + H+ (R04533, EC 1.1.1.100). Catalysed by 3-oxoacyl-[acyl-carrier protein] reductase: Sbal117_0157, Sbal117_0431, Sbal117_1611, Sbal117_1832, Sbal117_3099.
Step 3: (3R)-3-Hydroxybutanoyl-[acyl-carrier protein] <=> But-2-enoyl-[acyl-carrier protein]. (3R)-3-Hydroxybutanoyl-[acyl-carrier protein] <=> But-2-enoyl-[acyl-carrier protein] + H2O (R04428, EC 4.2.1.59). Catalysed by 3-hydroxyacyl-[acyl-carrier protein] dehydratase / trans-2-decenoyl-[acyl-carrier protein] isomerase: Sbal117_2702; 3-hydroxyacyl-[acyl-carrier-protein] dehydratase: Sbal117_1570.
Step 4: But-2-enoyl-[acyl-carrier protein] <=> Butyryl-[acp]. Butyryl-[acp] + NAD+ <=> But-2-enoyl-[acyl-carrier protein] + NADH + H+ (R04429, EC 1.3.1.9). Catalysed by enoyl-[acyl-carrier protein] reductase / trans-2-enoyl-CoA reductase (NAD+): Sbal117_1723.
Step 5: Butyryl-[acp] + Malonyl-[acyl-carrier protein] => 3-Oxohexanoyl-[acp]. Butyryl-[acp] + Malonyl-[acyl-carrier protein] <=> 3-Oxohexanoyl-[acp] + CO2 + Acyl-carrier protein (R04952, EC 2.3.1.179, 2.3.1.41). Catalysed by 3-oxoacyl-[acyl-carrier-protein] synthase I: Sbal117_0433, Sbal117_2882; 3-oxoacyl-[acyl-carrier-protein] synthase II: Sbal117_0430, Sbal117_1834.
Step 6: 3-Oxohexanoyl-[acp] <=> (3R)-3-Hydroxyhexanoyl-[acyl-carrier protein]. (3R)-3-Hydroxyhexanoyl-[acyl-carrier protein] + NADP+ <=> 3-Oxohexanoyl-[acp] + NADPH + H+ (R04953, EC 1.1.1.100). Catalysed by 3-oxoacyl-[acyl-carrier protein] reductase: Sbal117_0157, Sbal117_0431, Sbal117_1611, Sbal117_1832, Sbal117_3099.
Step 7: (3R)-3-Hydroxyhexanoyl-[acyl-carrier protein] <=> trans-Hex-2-enoyl-[acp]. (3R)-3-Hydroxyhexanoyl-[acyl-carrier protein] <=> trans-Hex-2-enoyl-[acp] + H2O (R04954, EC 4.2.1.59). Catalysed by 3-hydroxyacyl-[acyl-carrier protein] dehydratase / trans-2-decenoyl-[acyl-carrier protein] isomerase: Sbal117_2702; 3-hydroxyacyl-[acyl-carrier-protein] dehydratase: Sbal117_1570.
Step 8: trans-Hex-2-enoyl-[acp] <=> Hexanoyl-[acp]. Hexanoyl-[acp] + NAD+ <=> trans-Hex-2-enoyl-[acp] + NADH + H+ (R04955, EC 1.3.1.9). Catalysed by enoyl-[acyl-carrier protein] reductase / trans-2-enoyl-CoA reductase (NAD+): Sbal117_1723.
Step 9: Hexanoyl-[acp] + Malonyl-[acyl-carrier protein] => 3-Oxooctanoyl-[acp]. Hexanoyl-[acp] + Malonyl-[acyl-carrier protein] <=> 3-Oxooctanoyl-[acp] + CO2 + Acyl-carrier protein (R04957, EC 2.3.1.179, 2.3.1.41). Catalysed by 3-oxoacyl-[acyl-carrier-protein] synthase I: Sbal117_0433, Sbal117_2882; 3-oxoacyl-[acyl-carrier-protein] synthase II: Sbal117_0430, Sbal117_1834.
Step 10: 3-Oxooctanoyl-[acp] <=> (3R)-3-Hydroxyoctanoyl-[acyl-carrier protein]. (3R)-3-Hydroxyoctanoyl-[acyl-carrier protein] + NADP+ <=> 3-Oxooctanoyl-[acp] + NADPH + H+ (R04536, EC 1.1.1.100). Catalysed by 3-oxoacyl-[acyl-carrier protein] reductase: Sbal117_0157, Sbal117_0431, Sbal117_1611, Sbal117_1832, Sbal117_3099.
Step 11: (3R)-3-Hydroxyoctanoyl-[acyl-carrier protein] <=> trans-Oct-2-enoyl-[acp]. (3R)-3-Hydroxyoctanoyl-[acyl-carrier protein] <=> trans-Oct-2-enoyl-[acp] + H2O (R04537, EC 4.2.1.59). Catalysed by 3-hydroxyacyl-[acyl-carrier protein] dehydratase / trans-2-decenoyl-[acyl-carrier protein] isomerase: Sbal117_2702; 3-hydroxyacyl-[acyl-carrier-protein] dehydratase: Sbal117_1570.
Step 12: trans-Oct-2-enoyl-[acp] <=> Octanoyl-[acp]. Octanoyl-[acp] + NAD+ <=> trans-Oct-2-enoyl-[acp] + NADH + H+ (R04958, EC 1.3.1.9). Catalysed by enoyl-[acyl-carrier protein] reductase / trans-2-enoyl-CoA reductase (NAD+): Sbal117_1723.
Step 13: Octanoyl-[acp] + Malonyl-[acyl-carrier protein] => 3-Oxodecanoyl-[acp]. Octanoyl-[acp] + Malonyl-[acyl-carrier protein] <=> 3-Oxodecanoyl-[acp] + CO2 + Acyl-carrier protein (R04960, EC 2.3.1.179, 2.3.1.41). Catalysed by 3-oxoacyl-[acyl-carrier-protein] synthase I: Sbal117_0433, Sbal117_2882; 3-oxoacyl-[acyl-carrier-protein] synthase II: Sbal117_0430, Sbal117_1834.
Step 14: 3-Oxodecanoyl-[acp] <=> (3R)-3-Hydroxydecanoyl-[acyl-carrier protein]. (3R)-3-Hydroxydecanoyl-[acyl-carrier protein] + NADP+ <=> 3-Oxodecanoyl-[acp] + NADPH (R04534, EC 1.1.1.100). Catalysed by 3-oxoacyl-[acyl-carrier protein] reductase: Sbal117_0157, Sbal117_0431, Sbal117_1611, Sbal117_1832, Sbal117_3099.
Step 15: (3R)-3-Hydroxydecanoyl-[acyl-carrier protein] <=> trans-Dec-2-enoyl-[acp]. (3R)-3-Hydroxydecanoyl-[acyl-carrier protein] <=> trans-Dec-2-enoyl-[acp] + H2O (R04535, EC 4.2.1.59). Catalysed by 3-hydroxyacyl-[acyl-carrier protein] dehydratase / trans-2-decenoyl-[acyl-carrier protein] isomerase: Sbal117_2702; 3-hydroxyacyl-[acyl-carrier-protein] dehydratase: Sbal117_1570.
Step 16: trans-Dec-2-enoyl-[acp] <=> Decanoyl-[acp]. Decanoyl-[acp] + NAD+ <=> trans-Dec-2-enoyl-[acp] + NADH + H+ (R04961, EC 1.3.1.9). Catalysed by enoyl-[acyl-carrier protein] reductase / trans-2-enoyl-CoA reductase (NAD+): Sbal117_1723.
Step 17: Decanoyl-[acp] + Malonyl-[acyl-carrier protein] => 3-Oxododecanoyl-[acp]. Decanoyl-[acp] + Malonyl-[acyl-carrier protein] <=> 3-Oxododecanoyl-[acp] + CO2 + Acyl-carrier protein (R04963, EC 2.3.1.179, 2.3.1.41). Catalysed by 3-oxoacyl-[acyl-carrier-protein] synthase I: Sbal117_0433, Sbal117_2882; 3-oxoacyl-[acyl-carrier-protein] synthase II: Sbal117_0430, Sbal117_1834.
Step 18: 3-Oxododecanoyl-[acp] <=> (3R)-3-Hydroxydodecanoyl-[acyl-carrier protein]. (3R)-3-Hydroxydodecanoyl-[acyl-carrier protein] + NADP+ <=> 3-Oxododecanoyl-[acp] + NADPH + H+ (R04964, EC 1.1.1.100). Catalysed by 3-oxoacyl-[acyl-carrier protein] reductase: Sbal117_0157, Sbal117_0431, Sbal117_1611, Sbal117_1832, Sbal117_3099.
Step 19: (3R)-3-Hydroxydodecanoyl-[acyl-carrier protein] <=> trans-Dodec-2-enoyl-[acp]. (3R)-3-Hydroxydodecanoyl-[acyl-carrier protein] <=> trans-Dodec-2-enoyl-[acp] + H2O (R04965, EC 4.2.1.59). Catalysed by 3-hydroxyacyl-[acyl-carrier protein] dehydratase / trans-2-decenoyl-[acyl-carrier protein] isomerase: Sbal117_2702; 3-hydroxyacyl-[acyl-carrier-protein] dehydratase: Sbal117_1570.
Step 20: trans-Dodec-2-enoyl-[acp] <=> Dodecanoyl-[acyl-carrier protein]. Dodecanoyl-[acyl-carrier protein] + NAD+ <=> trans-Dodec-2-enoyl-[acp] + NADH + H+ (R04724, EC 1.3.1.9). Catalysed by enoyl-[acyl-carrier protein] reductase / trans-2-enoyl-CoA reductase (NAD+): Sbal117_1723.
Step 21: Dodecanoyl-[acyl-carrier protein] + Malonyl-[acyl-carrier protein] => 3-Oxotetradecanoyl-[acp]. Dodecanoyl-[acyl-carrier protein] + Malonyl-[acyl-carrier protein] <=> 3-Oxotetradecanoyl-[acp] + CO2 + Acyl-carrier protein (R04726, EC 2.3.1.179, 2.3.1.41). Catalysed by 3-oxoacyl-[acyl-carrier-protein] synthase I: Sbal117_0433, Sbal117_2882; 3-oxoacyl-[acyl-carrier-protein] synthase II: Sbal117_0430, Sbal117_1834.
Step 22: 3-Oxotetradecanoyl-[acp] <=> (3R)-3-Hydroxytetradecanoyl-[acyl-carrier protein]. (3R)-3-Hydroxytetradecanoyl-[acyl-carrier protein] + NADP+ <=> 3-Oxotetradecanoyl-[acp] + NADPH + H+ (R04566, EC 1.1.1.100). Catalysed by 3-oxoacyl-[acyl-carrier protein] reductase: Sbal117_0157, Sbal117_0431, Sbal117_1611, Sbal117_1832, Sbal117_3099.
Step 23: (3R)-3-Hydroxytetradecanoyl-[acyl-carrier protein] <=> trans-Tetradec-2-enoyl-[acp]. (3R)-3-Hydroxytetradecanoyl-[acyl-carrier protein] <=> trans-Tetradec-2-enoyl-[acp] + H2O (R04568, EC 4.2.1.59). Catalysed by 3-hydroxyacyl-[acyl-carrier protein] dehydratase / trans-2-decenoyl-[acyl-carrier protein] isomerase: Sbal117_2702; 3-hydroxyacyl-[acyl-carrier-protein] dehydratase: Sbal117_1570.
Step 24: trans-Tetradec-2-enoyl-[acp] <=> Tetradecanoyl-[acp]. Tetradecanoyl-[acp] + NAD+ <=> trans-Tetradec-2-enoyl-[acp] + NADH + H+ (R04966, EC 1.3.1.9). Catalysed by enoyl-[acyl-carrier protein] reductase / trans-2-enoyl-CoA reductase (NAD+): Sbal117_1723.
Step 25: Tetradecanoyl-[acp] + Malonyl-[acyl-carrier protein] => 3-Oxohexadecanoyl-[acp]. Tetradecanoyl-[acp] + Malonyl-[acyl-carrier protein] <=> 3-Oxohexadecanoyl-[acp] + CO2 + Acyl-carrier protein (R04968, EC 2.3.1.179, 2.3.1.41). Catalysed by 3-oxoacyl-[acyl-carrier-protein] synthase I: Sbal117_0433, Sbal117_2882; 3-oxoacyl-[acyl-carrier-protein] synthase II: Sbal117_0430, Sbal117_1834.
Step 26: 3-Oxohexadecanoyl-[acp] <=> (3R)-3-Hydroxypalmitoyl-[acyl-carrier protein]. (3R)-3-Hydroxypalmitoyl-[acyl-carrier protein] + NADP+ <=> 3-Oxohexadecanoyl-[acp] + NADPH + H+ (R04543, EC 1.1.1.100). Catalysed by 3-oxoacyl-[acyl-carrier protein] reductase: Sbal117_0157, Sbal117_0431, Sbal117_1611, Sbal117_1832, Sbal117_3099.
Step 27: (3R)-3-Hydroxypalmitoyl-[acyl-carrier protein] <=> trans-Hexadec-2-enoyl-[acp]. (3R)-3-Hydroxypalmitoyl-[acyl-carrier protein] <=> trans-Hexadec-2-enoyl-[acp] + H2O (R04544, EC 4.2.1.59). Catalysed by 3-hydroxyacyl-[acyl-carrier protein] dehydratase / trans-2-decenoyl-[acyl-carrier protein] isomerase: Sbal117_2702; 3-hydroxyacyl-[acyl-carrier-protein] dehydratase: Sbal117_1570.
Step 28: trans-Hexadec-2-enoyl-[acp] <=> Hexadecanoyl-[acp]. Hexadecanoyl-[acp] + NAD+ <=> trans-Hexadec-2-enoyl-[acp] + NADH + H+ (R04969, EC 1.3.1.9). Catalysed by enoyl-[acyl-carrier protein] reductase / trans-2-enoyl-CoA reductase (NAD+): Sbal117_1723.

[Fatty acid biosynthesis, initiation (module M00082, partly present)]
Step 1: Acetyl-CoA <=> Malonyl-CoA. ATP + Acetyl-CoA + HCO3- <=> ADP + Orthophosphate + Malonyl-CoA (R00742, EC 6.4.1.2). Catalysed by acetyl-CoA carboxylase biotin carboxyl carrier protein: Sbal117_0572.
Step 2: Malonyl-CoA => Malonyl-[acyl-carrier protein]. Malonyl-CoA + Acyl-carrier protein <=> CoA + Malonyl-[acyl-carrier protein] (R01626, EC 2.3.1.39). Catalysed by [acyl-carrier-protein] S-malonyltransferase: Sbal117_1831.
Step 3: From the substrate of step 1: Acetyl-CoA => Acetyl-[acyl-carrier protein]. Reaction R01624.
Step 4: Acetyl-[acyl-carrier protein] + Malonyl-[acyl-carrier protein] => Acetoacetyl-[acp]. Reaction R04355 (Sbal117_0433, Sbal117_2882, Sbal117_0430, Sbal117_1834), as in step 1 of module M00083.
  Alternative to steps 3-4: Acetyl-CoA + Malonyl-[acyl-carrier protein] => Acetoacetyl-[acp]. Acetyl-CoA + Malonyl-[acyl-carrier protein] <=> Acetoacetyl-[acp] + CoA + CO2 (R10707, EC 2.3.1.180). Catalysed by 3-oxoacyl-[acyl-carrier-protein] synthase III: Sbal117_1830, Sbal117_2771.

[Further reactions]
  Hexadecanoic acid => Palmitoyl-CoA. ATP + Hexadecanoic acid + CoA <=> AMP + Palmitoyl-CoA + Diphosphate (R01280, EC 6.2.1.3). Catalysed by long-chain-fatty-acid---CoA ligase: Sbal117_0454, Sbal117_1055, Sbal117_1982, Sbal117_4443.
  Acyl-[acyl-carrier protein] + Malonyl-[acyl-carrier protein] => 3-Oxoacyl-[acyl-carrier protein]. Acyl-[acyl-carrier protein] + Malonyl-[acyl-carrier protein] <=> 3-Oxoacyl-[acyl-carrier protein] + CO2 + Acyl-carrier protein (R02768, EC 2.3.1.179, 2.3.1.41). Catalysed by 3-oxoacyl-[acyl-carrier-protein] synthase I: Sbal117_0433, Sbal117_2882; 3-oxoacyl-[acyl-carrier-protein] synthase II: Sbal117_0430, Sbal117_1834.
  3-Oxoacyl-[acyl-carrier protein] <=> (3R)-3-Hydroxyacyl-[acyl-carrier protein]. (3R)-3-Hydroxyacyl-[acyl-carrier protein] + NADP+ <=> 3-Oxoacyl-[acyl-carrier protein] + NADPH + H+ (R02767, EC 1.1.1.100). Catalysed by 3-oxoacyl-[acyl-carrier protein] reductase: Sbal117_0157, Sbal117_0431, Sbal117_1611, Sbal117_1832, Sbal117_3099.
  (3R)-3-Hydroxyacyl-[acyl-carrier protein] <=> trans-2,3-Dehydroacyl-[acyl-carrier protein]. (3R)-3-Hydroxyacyl-[acyl-carrier protein] <=> trans-2,3-Dehydroacyl-[acyl-carrier protein] + H2O (R10208, EC 4.2.1.59). Catalysed by 3-hydroxyacyl-[acyl-carrier protein] dehydratase / trans-2-decenoyl-[acyl-carrier protein] isomerase: Sbal117_2702; 3-hydroxyacyl-[acyl-carrier-protein] dehydratase: Sbal117_1570.
  trans-2,3-Dehydroacyl-[acyl-carrier protein] <=> Acyl-[acyl-carrier protein]. Acyl-[acyl-carrier protein] + NAD+ <=> trans-2,3-Dehydroacyl-[acyl-carrier protein] + NADH + H+ (R01403, EC 1.3.1.9). Catalysed by enoyl-[acyl-carrier protein] reductase / trans-2-enoyl-CoA reductase (NAD+): Sbal117_1723.
  Hexadecanoyl-[acp] + Malonyl-[acyl-carrier protein] => 3-Oxostearoyl-[acp]. Hexadecanoyl-[acp] + Malonyl-[acyl-carrier protein] <=> 3-Oxostearoyl-[acp] + Acyl-carrier protein + CO2 (R07762, EC 2.3.1.179, 2.3.1.41). Catalysed by 3-oxoacyl-[acyl-carrier-protein] synthase I: Sbal117_0433, Sbal117_2882; 3-oxoacyl-[acyl-carrier-protein] synthase II: Sbal117_0430, Sbal117_1834.
  3-Oxostearoyl-[acp] <=> (3R)-3-Hydroxyoctadecanoyl-[acyl-carrier protein]. 3-Oxostearoyl-[acp] + NADPH + H+ <=> (3R)-3-Hydroxyoctadecanoyl-[acyl-carrier protein] + NADP+ (R07763, EC 1.1.1.100). Catalysed by 3-oxoacyl-[acyl-carrier protein] reductase: Sbal117_0157, Sbal117_0431, Sbal117_1611, Sbal117_1832, Sbal117_3099.
  (3R)-3-Hydroxyoctadecanoyl-[acyl-carrier protein] <=> (2E)-Octadecenoyl-[acp]. (3R)-3-Hydroxyoctadecanoyl-[acyl-carrier protein] <=> (2E)-Octadecenoyl-[acp] + H2O (R07764, EC 2.3.1.-, 4.2.1.-). Catalysed by 3-hydroxyacyl-[acyl-carrier-protein] dehydratase: Sbal117_1570.
  trans-Dec-2-enoyl-[acp] <=> cis-Dec-3-enoyl-[acp] (R07639, EC 5.3.3.14). Catalysed by 3-hydroxyacyl-[acyl-carrier protein] dehydratase / trans-2-decenoyl-[acyl-carrier protein] isomerase: Sbal117_2702.
  Long-chain fatty acid => Long-chain acyl-CoA. ATP + Long-chain fatty acid + CoA <=> AMP + Diphosphate + Long-chain acyl-CoA (R00390, EC 6.2.1.3). Catalysed by long-chain-fatty-acid---CoA ligase: Sbal117_0454, Sbal117_1055, Sbal117_1982, Sbal117_4443.

[Modules complete in this genome]
  beta-Oxidation, acyl-CoA synthesis (M00086)
  Fatty acid biosynthesis, elongation (M00083)
